salicortin biosynthesis in Phenylobacterium zucineum
Subsystem of Phenylobacterium-zucineum (paromita98/RECONSTRUCTION-OF-GENOME-SCALE-METABOLIC-MODEL), a genome-scale metabolic model of Phenylobacterium zucineum. It holds 3 reactions and 1 gene.

reaction | equation | compartment | EC | gene rule | PMID
cyclohexanol:NAD+ oxidoreductase | H+ + NADH + Cyclohexanone ⇌ NAD + Hexalin | cytosol | 1.1.1.245 | NC_011144_1_3228188_3228952 | -
Phenylethylalcohol:NAD+ oxidoreductase | NAD + 2-phenylethanol ⇌ H+ + NADH + alpha-Tolualdehyde | cytosol | 1.1.1.1 | - | -
4-Hydroxyphenylethanol:NAD+ oxidoreductase | NAD + Tyrosol ⇌ H+ + NADH + 4-Hydroxyphenylacetaldehyde | cytosol | 1.1.1.1 | - | -